One subsystem of SRR22360833_bin.1 (ParkinsonLab/Chicken_microbiome), a genome-scale metabolic model of an organism or community that the file does not name: 7 reactions and 5 genes.

1. ATP:acetate phosphotransferase, EC 2.7.2.1
   ATP + Acetate ⇌ ADP + Acetylphosphate  (cytosol)
   Genes: k141_169870_3945_2749

2. 5,10-methylenetetrahydrofolate:NADP+ oxidoreductase, EC 1.5.1.5
   NADP + 5-10-Methylenetetrahydrofolate ⇌ NADPH + 5-10-Methenyltetrahydrofolate  (cytosol)
   Genes: k141_156321_3873_3043

3. 5,10-Methenyltetrahydrofolate 5-hydrolase(decyclizing), EC 3.5.4.9
   H2O + 5-10-Methenyltetrahydrofolate ⇌ H+ + 10-Formyltetrahydrofolate  (cytosol)
   Genes: k141_156321_3873_3043

4. pyruvate ferredoxin oxidoreductase, EC 1.2.7.1
   H+ + Acetyl-CoA + CO2 + 2 Reducedferredoxin ⇌ Pyruvate + CoA + 2 Oxidizedferredoxin  (cytosol)
   Genes: k141_65776_4088_993

5. L-serine ammonia-lyase, EC 4.3.1.19, 4.2.1.16
   L-Serine → NH3 + Pyruvate  (cytosol)
   Genes: k141_144974_3424_2240

6. 5,10-Methylenetetrahydrofolate:glycine hydroxymethyltransferase, EC 2.1.2.1
   H2O + Glycine + 5-10-Methylenetetrahydrofolate ⇌ L-Serine + Tetrahydrofolate  (cytosol)
   Genes: k141_209597_1302_2534

7. 5,10-methylenetetrahydromethanopterin:glycine hydroxymethyltransferase, EC 2.1.2.1
   L-Serine + H4MPT → H2O + Glycine + 5,10-Methylenetetrahydromethanopterin  (cytosol)
   Genes: k141_209597_1302_2534 Closed in the default model.

Subsystem: purine nucleobases degradation II (anaerobic)